Organism: Rattus norvegicus
Category: Metabolic
Propagated by homology from PW024411

Summary
A triglyceride (TG, triacylglycerol, TAG, or triacylglyceride) is an ester derived from glycerol and three fatty acids. Triglycerides are the main constituents of body fat in humans and other animals, as well as vegetable fat. They are also present in the blood to enable the bidirectional transference of adipose fat and blood glucose from the liver, and are a major component of human skin oils. (Wikipedia) De novo biosynthesis of triglycerides is also known as the phosphatidic acid pathway, and it is mainly associated with the liver and adipose tissue. All membrane-localized enzymes are coloured dark green in the image. First, dihydroxyacetone phosphate (or glycerone phosphate) from glycolysis is used by the cytosolic enzyme glycerol-3-phosphate dehydrogenase [NAD(+)] to synthesize sn-glycerol 3-phosphate. Second, the mitochondrial outer membrane enzyme glycerol-3-phosphate acyltransferase esterifies an acyl-group to the sn-1 position of sn-glycerol 3-phosphate to form 1-acyl-sn-glycerol 3-phosphate (lysophosphatidic acid or LPA). The next three steps are localized to the endoplasmic reticulum membrane. The enzyme 1-acyl-sn-glycerol-3-phosphate acyltransferase converts LPA into phosphatidic acid (1,2-diacyl-sn-glycerol 3-phosphate) by esterifying an acyl-group to the sn-2 position of the glycerol backbone. Next, magnesium-dependent phosphatidate phosphatase catalyzes the conversion of phosphatidic acid into diacylglycerol. Last, the enzyme diacylglycerol O-acyltransferase synthesizes triacylglycerol from diacylglycerol and a fatty acyl-CoA.

Proteins
Glycerol-3-phosphate dehydrogenase [NAD(+)], cytoplasmic (Gpd1, Q5I0F4)

Metabolites
cis-Vaccenoyl-CoA; Coenzyme A; DG(22:1(13Z)/18:1(11Z)/0:0); Dihydroxyacetone phosphate; Eicosapentaenoyl-CoA; Erucoyl-CoA; Glycerol 3-phosphate; Hydrogen Ion; LysoPA(22:1(13Z)/0:0); NAD; NADH; PA(22:1(13Z)/18:1(11Z)); Phosphate; TG(22:1(13Z)/18:1(11Z)/20:5(5Z,8Z,11Z,14Z,17Z)); Water

Reactions among these elements
1. Dihydroxyacetone phosphate + NADH => Glycerol 3-phosphate + NAD; enzyme: Glycerol-3-phosphate dehydrogenase [NAD(+)], cytoplasmic
2. Erucoyl-CoA + Glycerol 3-phosphate => Coenzyme A + LysoPA(22:1(13Z)/0:0); enzyme: Glycerol-3-phosphate acyltransferase (Gpat2)
3. LysoPA(22:1(13Z)/0:0) + cis-Vaccenoyl-CoA => Coenzyme A + PA(22:1(13Z)/18:1(11Z)); enzyme: 1-Acyl-sn-glycerol-3-phosphate acyltransferase
4. PA(22:1(13Z)/18:1(11Z)) + Water => DG(22:1(13Z)/18:1(11Z)/0:0) + Phosphate; enzyme: Phosphatidate phosphatase
5. DG(22:1(13Z)/18:1(11Z)/0:0) + Eicosapentaenoyl-CoA => TG(22:1(13Z)/18:1(11Z)/20:5(5Z,8Z,11Z,14Z,17Z)) + Coenzyme A; enzyme: Diacylglycerol O-acyltransferase

Pathway: De Novo Triacylglycerol Biosynthesis TG(22:1(13Z)/18:1(11Z)/20:5(5Z,8Z,11Z,14Z,17Z)) (PW174028)